Cardiolipin Biosynthesis CL(22:5(7Z,10Z,13Z,16Z,19Z)/22:5(7Z,10Z,13Z,16Z,19Z)/22:5(4Z,7Z,10Z,13Z,16Z)/16:0) (SMP0255497)

Organism: Homo sapiens
Category: Metabolite Pathway / Metabolic

Reactions among these elements:
1. Dihydroxyacetone phosphate + NADH => Glycerol 3-phosphate + NAD; catalysed by Glycerol-3-phosphate dehydrogenase [NAD(+)], cytoplasmic (GPD1)
2. Clupanodonoyl-CoA + Glycerol 3-phosphate => Coenzyme A + LysoPA(22:5(7Z,10Z,13Z,16Z,19Z)/0:0); catalysed by Glycerol-3-phosphate acyltransferase (GPAM)
3. LysoPA(22:5(7Z,10Z,13Z,16Z,19Z)/0:0) + Clupanodonoyl-CoA => PA(22:5(7Z,10Z,13Z,16Z,19Z)/22:5(7Z,10Z,13Z,16Z,19Z)) + Coenzyme A; catalysed by 1-Acyl-sn-glycerol-3-phosphate acyltransferase epsilon (AGPAT5)
4. Cytidine triphosphate + PA(22:5(7Z,10Z,13Z,16Z,19Z)/22:5(7Z,10Z,13Z,16Z,19Z)) => Pyrophosphate + CDP-DG(22:5(7Z,10Z,13Z,16Z,19Z)/22:5(7Z,10Z,13Z,16Z,19Z)); catalysed by Phosphatidate cytidylyltransferase 2 (CDS2)
5. CDP-DG(22:5(7Z,10Z,13Z,16Z,19Z)/22:5(7Z,10Z,13Z,16Z,19Z)) + Glycerol 3-phosphate => PGP(22:5(7Z,10Z,13Z,16Z,19Z)/22:5(7Z,10Z,13Z,16Z,19Z)) + Cytidine monophosphate; catalysed by CDP-diacylglycerol--glycerol-3-phosphate 3-phosphatidyltransferase, mitochondrial (PGS1)

Proteins:
Glycerol-3-phosphate dehydrogenase [NAD(+)], cytoplasmic (GPD1, P21695); 1-Acyl-sn-glycerol-3-phosphate acyltransferase epsilon (AGPAT5, Q9NUQ2); Phosphatidate cytidylyltransferase 2 (CDS2, O95674); CDP-diacylglycerol--glycerol-3-phosphate 3-phosphatidyltransferase, mitochondrial (PGS1, Q32NB8); Phosphatidylglycerophosphatase and protein-tyrosine phosphatase 1 (PTPMT1, Q8WUK0); Cardiolipin synthase (CRLS1, Q9UJA2); Glycerol-3-phosphate acyltransferase

Genes in the diagram:
GPAM

Metabolites:
CDP-DG(22:5(4Z,7Z,10Z,13Z,16Z)/16:0); CDP-DG(22:5(7Z,10Z,13Z,16Z,19Z)/22:5(7Z,10Z,13Z,16Z,19Z)); Clupanodonoyl-CoA; Coenzyme A; Cytidine monophosphate; Cytidine triphosphate; Dihydroxyacetone phosphate; Glycerol 3-phosphate; Hydrogen Ion; LysoPA(22:5(7Z,10Z,13Z,16Z,19Z)/0:0); NAD; NADH; PA(22:5(7Z,10Z,13Z,16Z,19Z)/22:5(7Z,10Z,13Z,16Z,19Z)); PG(16:0/16:0); PGP(22:5(7Z,10Z,13Z,16Z,19Z)/22:5(7Z,10Z,13Z,16Z,19Z)); Phosphate; Pyrophosphate; Water

Description:
Cardiolipin (CL) is an important component of the inner mitochondrial membrane where it constitutes about 20% of the total lipid composition. It is essential for the optimal function of numerous enzymes that are involved in mitochondrial energy metabolism (Wikipedia). Cardiolipin biosynthesis occurs mainly in the mitochondria, but there also exists an alternative synthesis route for CDP-diacylglycerol that takes place in the endoplasmic reticulum. This second route may supplement this pathway. All membrane-localized enzymes are coloured dark green in the image. First, dihydroxyacetone phosphate (or glycerone phosphate) from glycolysis is used by the cytosolic enzyme glycerol-3-phosphate dehydrogenase [NAD(+)] to synthesize sn-glycerol 3-phosphate. Second, the mitochondrial outer membrane enzyme glycerol-3-phosphate acyltransferase esterifies an acyl-group to the sn-1 position of sn-glycerol 3-phosphate to form 1-acyl-sn-glycerol 3-phosphate (lysophosphatidic acid or LPA). Third, the enzyme 1-acyl-sn-glycerol-3-phosphate acyltransferase converts LPA into phosphatidic acid (PA or 1,2-diacyl-sn-glycerol 3-phosphate) by esterifying an acyl-group to the sn-2 position of the glycerol backbone. PA is then transferred to the inner mitochondrial membrane to continue cardiolipin synthesis. Fourth, magnesium-dependent phosphatidate cytidylyltransferase catalyzes the conversion of PA into CDP-diacylglycerol. Fifth, CDP-diacylglycerol--glycerol-3-phosphate 3-phosphatidyltransferase synthesizes phosphatidylglycerophosphate (PGP). Sixth, phosphatidylglycerophosphatase and protein-tyrosine phosphatase dephosphorylates PGP to form phosphatidylglycerol (PG). Last, cardiolipin synthase catalyzes the synthesis of cardiolipin by transferring a phosphatidyl group from a second CDP-diacylglycerol to PG. It requires a divalent metal cation cofactor.

References:
PMID 24549054, PMID 7772607, PMID 14702039, PMID 17974005, PMID 15164054